Path2Models BMID000000141374: Reactions with no subsystem (part 5 of 6)
Organism: Bacillus weihenstephanensis (strain KBAB4)
732 reactions and 707 genes.

- CoA + β-ketovaleryl-CoA ⇌ acetyl-CoA(4-) + propanoyl-CoA in the intracellular. MNXR62625_i (EC 2.3.1.9), encoded by MetaCyc_GHRU_5286_MONOMER or MetaCyc_GHRU_3428_MONOMER or MetaCyc_GHRU_3967_MONOMER.
- H2O + oxaloacetate + propanoyl-CoA ⇌ H(+) + CoA + (2S,3S)-2-methylcitrate(3-) in the intracellular. MNXR61478_i (EC 2.3.3.5), encoded by MetaCyc_GHRU_2272_MONOMER.
- (Z)-but-2-ene-1,2,3-tricarboxylate + H2O ⇌ (2S,3S)-2-methylcitrate(3-) in the intracellular. MNXR33677_i (EC 4.2.1.79), encoded by MetaCyc_GHRU_2273_MONOMER.
- CoA + 2-methylacetoacetyl-CoA(4-) ⇌ acetyl-CoA(4-) + propanoyl-CoA in the intracellular. MNXR62028_i (EC 2.3.1.9), encoded by MetaCyc_GHRU_5286_MONOMER or MetaCyc_GHRU_3428_MONOMER or MetaCyc_GHRU_3967_MONOMER.
- CoA + N(3')-acetyl-2-deoxystreptamine antibiotic ⇌ a 2-deoxystreptamine antibiotic + acetyl-CoA(4-) in the intracellular. Acetyl-CoA:2-deoxystreptamine-antibiotic N3'-acetyltransferase (EC 2.3.1.81), encoded by MetaCyc_GHRU_2842_MONOMER. KEGG R04348.
- D-alanine zwitterion + N-Acetyl-D-glucosaminyl-N-acetylmuramoyl-L-Ala-D-glutamyl-6-carboxy-L-lysine ⇌ N-Acetyl-D-glucosaminyl-N-acetylmuramoyl-L-Ala-D-glutamyl-6-carboxy-L-lysyl-D-alanine + H2O in the intracellular. MNXR19855_i (EC 3.4.17.13), encoded by MetaCyc_GHRU_1406_MONOMER.
- H2O + L-alanyl-gamma-D-glutamyl-meso-diaminopimelate-D-alanine ⇌ L-alanyl-gamma-D-glutamyl-meso-diaminopimelate + D-alanine zwitterion in the intracellular. MNXR26737_i (EC 3.4.17.13), encoded by MetaCyc_GHRU_1406_MONOMER.
- H(+) + a peptidoglycan with D,D cross-link (S. aureus) + 4 D-alanine zwitterion + Undecaprenyl diphosphate ⇌ 2 a peptidoglycan dimer (S. aureus) + 3 H2O in the intracellular. MNXR62278_i (EC 3.4.16.4), encoded by MetaCyc_GHRU_1735_MONOMER or MetaCyc_GHRU_3368_MONOMER or MetaCyc_GHRU_14_MONOMER or MetaCyc_GHRU_1307_MONOMER or MetaCyc_GHRU_1509_MONOMER or MetaCyc_GHRU_1934_MONOMER or MetaCyc_GHRU_2431_MONOMER or MetaCyc_GHRU_2487_MONOMER or MetaCyc_GHRU_2939_MONOMER or MetaCyc_GHRU_3133_MONOMER or MetaCyc_GHRU_4021_MONOMER or MetaCyc_GHRU_4808_MONOMER or MetaCyc_GHRU_4980_MONOMER or MetaCyc_GHRU_5326_MONOMER.
- H(+) + a peptidoglycan dimer (S. aureus) + Undecaprenyl diphosphate ⇌ 2 undecaprenyldiphospho-N-acetyl-(N-acetylglucosaminyl)muramoyl-L-alanyl-D-isoglutaminyl-(glycyl)5-L-lysyl-D-alanyl-D-alanine in the intracellular. MNXR62347_i (EC 2.4.1.129), encoded by MetaCyc_GHRU_2179_MONOMER or MetaCyc_GHRU_2445_MONOMER or MetaCyc_GHRU_2604_MONOMER or MetaCyc_GHRU_2620_MONOMER or MetaCyc_GHRU_3857_MONOMER or MetaCyc_GHRU_3858_MONOMER.
- D-alanine zwitterion + a N-acetylglucosamine--N-acetylmuramyl-(tetrapeptide) pyrophosphoryl-undecaprenol ⇌ a lipid II + H2O in the intracellular. MNXR19851_i (EC 3.4.16.4), encoded by MetaCyc_GHRU_1735_MONOMER or MetaCyc_GHRU_3368_MONOMER or MetaCyc_GHRU_14_MONOMER or MetaCyc_GHRU_1307_MONOMER or MetaCyc_GHRU_1509_MONOMER or MetaCyc_GHRU_1934_MONOMER or MetaCyc_GHRU_2431_MONOMER or MetaCyc_GHRU_2487_MONOMER or MetaCyc_GHRU_2939_MONOMER or MetaCyc_GHRU_3133_MONOMER or MetaCyc_GHRU_4021_MONOMER or MetaCyc_GHRU_4808_MONOMER or MetaCyc_GHRU_4980_MONOMER or MetaCyc_GHRU_5326_MONOMER.
- H(+) + a peptidoglycan with D,D cross-link (E. faecium) + 4 D-alanine zwitterion + Undecaprenyl diphosphate ⇌ 2 a peptidoglycan dimer (E. faeciums) + 3 H2O in the intracellular. MNXR62358_i (EC 3.4.16.4), encoded by MetaCyc_GHRU_1735_MONOMER or MetaCyc_GHRU_3368_MONOMER or MetaCyc_GHRU_14_MONOMER or MetaCyc_GHRU_1307_MONOMER or MetaCyc_GHRU_1509_MONOMER or MetaCyc_GHRU_1934_MONOMER or MetaCyc_GHRU_2431_MONOMER or MetaCyc_GHRU_2487_MONOMER or MetaCyc_GHRU_2939_MONOMER or MetaCyc_GHRU_3133_MONOMER or MetaCyc_GHRU_4021_MONOMER or MetaCyc_GHRU_4808_MONOMER or MetaCyc_GHRU_4980_MONOMER or MetaCyc_GHRU_5326_MONOMER.
- H(+) + a peptidoglycan dimer (E. faeciums) + Undecaprenyl diphosphate ⇌ 2 N-acetylmuramoyl-L-alanyl-D-isoglutaminyl-N-(β-D-asparaginyl)-L-lysyl-D-alanyl-D-alanine-diphosphoundecaprenyl-N-acetylglucosamine in the intracellular. MNXR62357_i (EC 2.4.1.129), encoded by MetaCyc_GHRU_2179_MONOMER or MetaCyc_GHRU_2445_MONOMER or MetaCyc_GHRU_2604_MONOMER or MetaCyc_GHRU_2620_MONOMER or MetaCyc_GHRU_3857_MONOMER or MetaCyc_GHRU_3858_MONOMER.
- a peptidoglycan dimer (meso-diaminopimelate containing) + 2 H2O ⇌ a peptidoglycan with D,D cross-links (meso-diaminopimelate containing) + 2 D-alanine zwitterion + Undecaprenyl diphosphate in the intracellular. MNXR62348_i (EC 3.4.16.4), encoded by MetaCyc_GHRU_1735_MONOMER or MetaCyc_GHRU_3368_MONOMER or MetaCyc_GHRU_14_MONOMER or MetaCyc_GHRU_1307_MONOMER or MetaCyc_GHRU_1509_MONOMER or MetaCyc_GHRU_1934_MONOMER or MetaCyc_GHRU_2431_MONOMER or MetaCyc_GHRU_2487_MONOMER or MetaCyc_GHRU_2939_MONOMER or MetaCyc_GHRU_3133_MONOMER or MetaCyc_GHRU_4021_MONOMER or MetaCyc_GHRU_4808_MONOMER or MetaCyc_GHRU_4980_MONOMER or MetaCyc_GHRU_5326_MONOMER.
- 4 H2O + 2 a peptidoglycan dimer (mycobacteria) ⇌ H(+) + a peptidoglycan with D,D cross-links (mycobacteria) + 4 D-alanine zwitterion + ω, mono-trans,octa-cis-decaprenyl diphosphate in the intracellular. MNXR21182_i, no gene assigned.
- H(+) + ω, mono-trans,octa-cis-decaprenyl diphosphate + a peptidoglycan dimer (mycobacteria) ⇌ 2 N-acetylglucosamine--N-acetylmuramyl-(pentapeptide) pyrophosphoryl-decaprenol in the intracellular. MNXR21372_i (EC 2.4.1.-), no gene assigned.
- 4 H2O + 2 a peptidoglycan dimer (mycobacteria) ⇌ H(+) + a peptidoglycan with L,D cross-links (mycobacteria) + 4 D-alanine zwitterion + ω, mono-trans,octa-cis-decaprenyl diphosphate in the intracellular. MNXR21181_i, no gene assigned.
- undecaprenyldiphosphonato-N-acetyl-(N-acetylglucosaminyl)muramoyl-L-alanyl-gamma-D-glutamyl-L-lysyl-D-alanyl-D-alanine + peptidoglycan ⇌ peptidoglycan + Undecaprenyl diphosphate in the intracellular. MNXR61525_i (EC 2.4.1.129), encoded by MetaCyc_GHRU_2179_MONOMER or MetaCyc_GHRU_2445_MONOMER or MetaCyc_GHRU_2604_MONOMER or MetaCyc_GHRU_2620_MONOMER or MetaCyc_GHRU_3857_MONOMER or MetaCyc_GHRU_3858_MONOMER.
- H2O + peptidoglycan ⇌ N-acetyl-D-glucosamine + a peptidoglycan with cleaved N-acetyl-glucosamine in the intracellular. MNXR61699_i (EC 3.2.1.17), encoded by MetaCyc_GHRU_1225_MONOMER or MetaCyc_GHRU_1325_MONOMER or MetaCyc_GHRU_3834_MONOMER.
- a prenyl-P-P-GlcNAc-ManNAc-P-Gro-(P-Gro)m-(Glc)n + peptidoglycan ⇌ a peptidoglycan-P-GlcNAc-ManNAc-P-Gro-(P-Gro)m(Glc)n + ditrans,octacis-undecaprenyl phosphate in the intracellular. MNXR64195_i (EC 2.7.8.-), no gene assigned.
- H2O + peptidoglycan ⇌ N-acetylmuramate + a peptide in the intracellular. MNXR61806_i (EC 3.4.24.32, 3.5.1.28), encoded by MetaCyc_GHRU_5465_MONOMER or MetaCyc_GHRU_5756_MONOMER or MetaCyc_GHRU_892_MONOMER or MetaCyc_GHRU_1533_MONOMER or MetaCyc_GHRU_3438_MONOMER or MetaCyc_GHRU_3476_MONOMER or MetaCyc_GHRU_170_MONOMER or MetaCyc_GHRU_3527_MONOMER or MetaCyc_GHRU_5965_MONOMER or MetaCyc_GHRU_5712_MONOMER.
- protein polypeptide chain ⇌ a peptide in the intracellular. MNXR61742_i (EC 3.4.11.15, 3.4.11.20, 3.4.11.21, 3.4.11.3, 3.4.11.6, 3.4.18.1, 3.4.21.-, 3.4.21.1, 3.4.21.10, 3.4.21.100, 3.4.21.102, 3.4.21.103, 3.4.21.106, 3.4.21.107, 3.4.21.108, 3.4.21.109, 3.4.21.112, 3.4.21.117, 3.4.21.118, 3.4.21.12, 3.4.21.19, 3.4.21.2, 3.4.21.20, 3.4.21.25, 3.4.21.26, 3.4.21.3, 3.4.21.34, 3.4.21.35, 3.4.21.36, 3.4.21.37, 3.4.21.39, 3.4.21.4, 3.4.21.48, 3.4.21.49, 3.4.21.50, 3.4.21.53, 3.4.21.57, 3.4.21.59, 3.4.21.61, 3.4.21.62, 3.4.21.63, 3.4.21.64, 3.4.21.65, 3.4.21.66, 3.4.21.67, 3.4.21.70, 3.4.21.71, 3.4.21.76, 3.4.21.78, 3.4.21.79, 3.4.21.80, 3.4.21.81, 3.4.21.82, 3.4.21.90, 3.4.21.91, 3.4.21.92, 3.4.21.93, 3.4.21.94, 3.4.21.96, 3.4.21.97, 3.4.21.99, 3.4.22.1, 3.4.22.10, 3.4.22.15, 3.4.22.16, 3.4.22.2, 3.4.22.25, 3.4.22.27, 3.4.22.3, 3.4.22.30, 3.4.22.31, 3.4.22.32, 3.4.22.33, 3.4.22.34, 3.4.22.35, 3.4.22.37, 3.4.22.38, 3.4.22.39, 3.4.22.41, 3.4.22.42, 3.4.22.43, 3.4.22.44, 3.4.22.46, 3.4.22.47, 3.4.22.48, 3.4.22.50, 3.4.22.51, 3.4.22.52, 3.4.22.6, 3.4.22.67, 3.4.22.7, 3.4.22.8, 3.4.23.1, 3.4.23.12, 3.4.23.16, 3.4.23.18, 3.4.23.19, 3.4.23.2, 3.4.23.20, 3.4.23.21, 3.4.23.22, 3.4.23.23, 3.4.23.24, 3.4.23.25, 3.4.23.26, 3.4.23.28, 3.4.23.29, 3.4.23.3, 3.4.23.30, 3.4.23.31, 3.4.23.32, 3.4.23.34, 3.4.23.40, 3.4.23.41, 3.4.23.42, 3.4.23.44, 3.4.23.47, 3.4.23.49, 3.4.23.5, 3.4.24.1, 3.4.24.11, 3.4.24.12, 3.4.24.15, 3.4.24.17, 3.4.24.18, 3.4.24.20, 3.4.24.21, 3.4.24.22, 3.4.24.23, 3.4.24.24, 3.4.24.25, 3.4.24.26, 3.4.24.27, 3.4.24.28, 3.4.24.29, 3.4.24.30, 3.4.24.31, 3.4.24.33, 3.4.24.34, 3.4.24.35, 3.4.24.36, 3.4.24.37, 3.4.24.38, 3.4.24.39, 3.4.24.40, 3.4.24.41, 3.4.24.42, 3.4.24.43, 3.4.24.44, 3.4.24.45, 3.4.24.46, 3.4.24.47, 3.4.24.48, 3.4.24.49, 3.4.24.50, 3.4.24.51, 3.4.24.52, 3.4.24.53, 3.4.24.54, 3.4.24.6, 3.4.24.60, 3.4.24.61, 3.4.24.62, 3.4.24.63, 3.4.24.65, 3.4.24.66, 3.4.24.67, 3.4.24.69, 3.4.24.72, 3.4.24.73, 3.4.24.74, 3.4.24.78, 3.4.24.81, 3.4.24.83, 3.4.24.85, 3.4.25.1, 5.3.4.1), encoded by MetaCyc_GHRU_607_MONOMER or MetaCyc_GHRU_2531_MONOMER or MetaCyc_GHRU_5121_MONOMER or MetaCyc_GHRU_2708_MONOMER or MetaCyc_GHRU_5089_MONOMER or MetaCyc_GHRU_4431_MONOMER or MetaCyc_GHRU_4432_MONOMER or MetaCyc_GHRU_4288_MONOMER.
- H2O + a peptide with a leader sequence ⇌ a leader sequence + a peptide in the intracellular. MNXR61786_i (EC 3.4.21.89), encoded by MetaCyc_GHRU_2619_MONOMER or MetaCyc_GHRU_466_MONOMER or MetaCyc_GHRU_1154_MONOMER or MetaCyc_GHRU_2978_MONOMER or MetaCyc_GHRU_2993_MONOMER or MetaCyc_GHRU_3777_MONOMER.
- H2O + a peptide ⇌ an L-amino acid + a peptide in the intracellular. MNXR61739_i (EC 3.4.11.1, 3.4.11.14, 3.4.11.16, 3.4.11.9, 3.4.16.5, 3.4.17.1, 3.4.17.18, 3.4.17.19), encoded by MetaCyc_GHRU_4886_MONOMER or MetaCyc_GHRU_1604_MONOMER.
- dipeptide ⇌ 2 an L-amino acid in the intracellular. MNXR61750_i (EC 3.4.13.19), encoded by MetaCyc_GHRU_3661_MONOMER.
- H2O + tripeptide ⇌ an L-amino acid + dipeptide in the intracellular. MNXR61746_i (EC 3.4.11.4), encoded by MetaCyc_GHRU_3627_MONOMER.
- L-ornithinium(1+) + a 2-oxocarboxylate ⇌ L-glutamic 5-semialdehyde zwitterion + an L-amino acid in the intracellular. L-Ornithine:2-oxo-acid aminotransferase (EC 2.6.1.13), encoded by MetaCyc_GHRU_1168_MONOMER. KEGG R01343.
- H2O + protein polypeptide chain ⇌ a peptide + dipeptide in the intracellular. MNXR61754_i (EC 3.4.14.11), encoded by MetaCyc_GHRU_2779_MONOMER.
- a peptide ⇌ a collagen in the intracellular. MNXR61805_i (EC 3.4.24.3, 3.4.24.7), encoded by MetaCyc_GHRU_561_MONOMER or MetaCyc_GHRU_2936_MONOMER or MetaCyc_GHRU_3344_MONOMER or MetaCyc_GHRU_5652_MONOMER.
- H2O + a protein with N-terminal methionine ⇌ L-methionine zwitterion + a peptide in the intracellular. MNXR61744_i (EC 3.4.11.18), encoded by MetaCyc_GHRU_156_MONOMER or MetaCyc_GHRU_1606_MONOMER or MetaCyc_GHRU_5298_MONOMER or MetaCyc_GHRU_5623_MONOMER.
- 5'-deoxy-5'-fluoroadenosine + L-methionine zwitterion ⇌ S-adenosyl-L-methionine + fluoride in the intracellular. S-adenosyl-L-methionine:fluoride adenosyltransferase (EC 2.5.1.63), no gene assigned. KEGG R09637.
- H(+) + S-adenosyl-L-homocysteine + a [protein]-N5-methyl-L-glutamine ⇌ S-adenosyl-L-methionine + a [protein]-L-glutamine in the intracellular. MNXR24116_i, encoded by MetaCyc_GHRU_3147_MONOMER or MetaCyc_GHRU_5270_MONOMER.
- H(+) + S-adenosyl-L-homocysteine + tylosin ⇌ macrocin + S-adenosyl-L-methionine in the intracellular. MNXR20521_i (EC 2.1.1.101), encoded by MetaCyc_GHRU_1231_MONOMER.
- S-adenosyl-L-homocysteine + N7-methylguanine46 in tRNA ⇌ guanine46 in tRNA + S-adenosyl-L-methionine in the intracellular. MNXR24845_i (EC 2.1.1.33), encoded by MetaCyc_GHRU_4648_MONOMER.
- S-adenosyl-L-methionine + peptidyl-glutamate ⇌ a protein-L-glutamate--O5-methyl-ester + S-adenosyl-L-homocysteine in the intracellular. MNXR61903_i (EC 2.1.1.80), encoded by MetaCyc_GHRU_1021_MONOMER or MetaCyc_GHRU_1668_MONOMER.
- H(+) + S-adenosyl-L-homocysteine + tRNA containing 5-methylaminomethyl-2-thiouridylate ⇌ S-adenosyl-L-methionine + a tRNA containing 5-aminomethyl-2-thiouridine in the intracellular. S-adenosyl-L-methionine:tRNA 5-methylaminomethyl-2-thiouridine methyltransferase (EC 2.1.1.61), encoded by MetaCyc_GHRU_4359_MONOMER. KEGG R00601.
- H(+) + S-adenosyl-L-homocysteine + N1-methylguanine9 in tRNA ⇌ guanine9 in tRNA + S-adenosyl-L-methionine in the intracellular. MNXR57541_i (EC 2.1.1.221), encoded by MetaCyc_GHRU_3779_MONOMER.
- H(+) + S-adenosyl-L-homocysteine + N1-methylguanine37 in tRNA ⇌ guanine37 in tRNA + S-adenosyl-L-methionine in the intracellular. MNXR57540_i (EC 2.1.1.228), encoded by MetaCyc_GHRU_3779_MONOMER.
- H(+) + 2 S-adenosyl-L-homocysteine + precorrin-2(7-) ⇌ 2 S-adenosyl-L-methionine + uroporphyrinogen III(8-) in the intracellular. MNXR5286_i (EC 2.1.1.107), encoded by MetaCyc_GHRU_802_MONOMER or MetaCyc_GHRU_804_MONOMER or MetaCyc_GHRU_2104_MONOMER.
- S-adenosyl-L-homocysteine + a methylated methyl acceptor ⇌ S-adenosyl-L-methionine + a demethylated methyl acceptor in the intracellular. MNXR49698_i (EC 2.1.1.-), no gene assigned.
- thioredoxin + a protein-L-methionine-(S)-S-oxide ⇌ thioredoxin disulfide + H2O + L-methionine zwitterion in the intracellular. MNXR63596_i (EC 1.8.4.11), encoded by MetaCyc_GHRU_1820_MONOMER or MetaCyc_GHRU_5374_MONOMER.
- thioredoxin + ribonucleoside triphosphate ⇌ thioredoxin disulfide + H2O + 2'-deoxyribonucleoside triphosphate in the intracellular. 2'-Deoxyribonucleoside triphosphate:oxydized-thioredoxin 2'-oxidoreductase (EC 1.17.4.2), encoded by MetaCyc_GHRU_3405_MONOMER. KEGG R04315.
- thioredoxin + ribonucleoside diphosphate ⇌ thioredoxin disulfide + H2O + 2'-deoxyribonucleoside diphosphate in the intracellular. 2'-Deoxyribonucleoside diphosphate:oxidized-thioredoxin 2'-oxidoreductase (EC 1.17.4.1), encoded by MetaCyc_GHRU_1385_MONOMER or MetaCyc_GHRU_1386_MONOMER or MetaCyc_GHRU_1387_MONOMER. KEGG R04294.
- thioredoxin ⇌ thioredoxin disulfide + 2 e(-) in the intracellular. MNXR64198_i, no gene assigned.
- H2O + a O-sialoglycoprotein ⇌ a peptide in the intracellular. MNXR61809_i (EC 3.4.24.57), encoded by MetaCyc_GHRU_297_MONOMER.
- H2O + a 5-oxoprolyl-peptide ⇌ a peptide + 5-oxo-L-prolinate in the intracellular. MNXR61767_i (EC 3.4.19.3, 3.4.19.6), encoded by MetaCyc_GHRU_2984_MONOMER.
- H(+) + a peptidoglycan dimer (meso-diaminopimelate containing) + Undecaprenyl diphosphate ⇌ 2 N-acetylmuramoyl-L-alanyl-D-glutamyl-meso-2,6-diaminopimelyl-D-alanyl-D-alanine-diphosphoundecaprenyl-N-acetylglucosamine in the intracellular. MNXR63920_i (EC 2.4.1.129), encoded by MetaCyc_GHRU_2179_MONOMER or MetaCyc_GHRU_2445_MONOMER or MetaCyc_GHRU_2604_MONOMER or MetaCyc_GHRU_2620_MONOMER or MetaCyc_GHRU_3857_MONOMER or MetaCyc_GHRU_3858_MONOMER.
- 2 Fe(2+) + 2 dioxygen ⇌ 2 Fe(3+) + 2 superoxide in the intracellular. MNXR22215_i, no gene assigned.
- 2 H(+) + 2 superoxide ⇌ hydrogen peroxide + dioxygen in the intracellular. superoxide:superoxide oxidoreductase (EC 1.15.1.1), encoded by MetaCyc_GHRU_1508_MONOMER or MetaCyc_GHRU_4243_MONOMER or MetaCyc_GHRU_5383_MONOMER. KEGG R00275.
- 2 H(+) + dioxygen + L-tryptophan zwitterion ⇌ N-formylkynurenine in the intracellular. MNXR37809_i (EC 1.13.11.11, 1.13.11.52), encoded by MetaCyc_GHRU_2673_MONOMER.
- H(+) + 2-iminoacetate + hydrogen peroxide ⇌ glycine + dioxygen in the intracellular. MNXR22261_i (EC 1.4.3.19), encoded by MetaCyc_GHRU_762_MONOMER.
- glycine + a [glycine-cleavage complex H protein] N6-lipoyl-L-lysine ⇌ a [glycine-cleavage complex H protein] N6-aminomethyldihydrolipoyl-L-lysine + CO(2) in the intracellular. MNXR20389_i (EC 1.4.4.2), encoded by MetaCyc_GHRU_4197_MONOMER or MetaCyc_GHRU_4195_MONOMER or MetaCyc_GHRU_4196_MONOMER.
- 2 H(+) + urea-1-carboxylate + ADP + phosphate ⇌ urea + CO(2) + H2O + ATP in the intracellular. MNXR11510_i (EC 6.3.4.6), no gene assigned.
- H(+) + urea + L-canaline ⇌ L-canavanine + H2O in the intracellular. MNXR22554_i (EC 3.5.3.1), encoded by MetaCyc_GHRU_189_MONOMER.
- pyruvate + hydroxylamine ⇌ H2O + pyruvate oxime in the intracellular. MNXR22557_i, no gene assigned.
- pyruvate + an electron-transfer-related quinol ⇌ an electron-transfer-related quinone + (R)-lactate in the intracellular. MNXR49244_i (EC 1.1.5.-), no gene assigned.
- pyruvate + 3'-phospho-L-histidine ⇌ a [protein]-L-histidine + phosphoenolpyruvate in the intracellular. MNXR61613_i (EC 2.7.3.9), encoded by MetaCyc_GHRU_3992_MONOMER.
- 3'-phospho-L-histidine + alpha-lactose ⇌ lactose 6-phosphate + a [protein]-L-histidine in the intracellular. MNXR62005_i (EC 2.7.1.69), encoded by MetaCyc_GHRU_819_MONOMER or MetaCyc_GHRU_2386_MONOMER or MetaCyc_GHRU_5147_MONOMER or MetaCyc_GHRU_5150_MONOMER.
- H2O + a [protein]-L-histidine + D-fructofuranose 1-phosphate(2-) ⇌ keto-D-fructose + 3'-phospho-L-histidine in the intracellular. MNXR61950_i (EC 2.7.1.69), encoded by MetaCyc_GHRU_819_MONOMER or MetaCyc_GHRU_2386_MONOMER or MetaCyc_GHRU_5147_MONOMER or MetaCyc_GHRU_5150_MONOMER.
- sucrose + 3'-phospho-L-histidine ⇌ a [protein]-L-histidine + sugar phosphate in the intracellular. MNXR61610_i (EC 2.7.1.69), encoded by MetaCyc_GHRU_819_MONOMER or MetaCyc_GHRU_2386_MONOMER or MetaCyc_GHRU_5147_MONOMER or MetaCyc_GHRU_5150_MONOMER.
- H(+) + a protein N-phospho-L-histidine + ADP ⇌ ATP + a [protein]-L-histidine in the intracellular. MNXR19579_i (EC 2.7.13.3), encoded by MetaCyc_GHRU_5467_MONOMER or MetaCyc_GHRU_5509_MONOMER or MetaCyc_GHRU_5723_MONOMER or MetaCyc_GHRU_5724_MONOMER or MetaCyc_GHRU_308_MONOMER or MetaCyc_GHRU_332_MONOMER or MetaCyc_GHRU_412_MONOMER or MetaCyc_GHRU_579_MONOMER or MetaCyc_GHRU_1033_MONOMER or MetaCyc_GHRU_1137_MONOMER or MetaCyc_GHRU_1367_MONOMER or MetaCyc_GHRU_1372_MONOMER or MetaCyc_GHRU_1479_MONOMER or MetaCyc_GHRU_1502_MONOMER or MetaCyc_GHRU_1773_MONOMER or MetaCyc_GHRU_1783_MONOMER or MetaCyc_GHRU_2226_MONOMER or MetaCyc_GHRU_2421_MONOMER or MetaCyc_GHRU_2430_MONOMER or MetaCyc_GHRU_2439_MONOMER or MetaCyc_GHRU_2488_MONOMER or MetaCyc_GHRU_2539_MONOMER or MetaCyc_GHRU_2607_MONOMER or MetaCyc_GHRU_2612_MONOMER or MetaCyc_GHRU_2655_MONOMER or MetaCyc_GHRU_2780_MONOMER or MetaCyc_GHRU_2960_MONOMER or MetaCyc_GHRU_3025_MONOMER or MetaCyc_GHRU_3244_MONOMER or MetaCyc_GHRU_3950_MONOMER or MetaCyc_GHRU_4400_MONOMER or MetaCyc_GHRU_4482_MONOMER or MetaCyc_GHRU_4721_MONOMER or MetaCyc_GHRU_4722_MONOMER or MetaCyc_GHRU_4763_MONOMER or MetaCyc_GHRU_4783_MONOMER or MetaCyc_GHRU_4796_MONOMER or MetaCyc_GHRU_4809_MONOMER or MetaCyc_GHRU_5003_MONOMER or MetaCyc_GHRU_5198_MONOMER or MetaCyc_GHRU_5295_MONOMER or MetaCyc_GHRU_591_MONOMER or MetaCyc_GHRU_657_MONOMER or MetaCyc_GHRU_1022_MONOMER or MetaCyc_GHRU_1333_MONOMER or MetaCyc_GHRU_1517_MONOMER or MetaCyc_GHRU_1941_MONOMER or MetaCyc_GHRU_3060_MONOMER or MetaCyc_GHRU_3091_MONOMER or MetaCyc_GHRU_3252_MONOMER or MetaCyc_GHRU_4536_MONOMER or MetaCyc_GHRU_5402_MONOMER.
- 2 a biotinylated [BCCP monomer] ⇌ a biotinylated [BCCP dimer] in the intracellular. MNXR22800_i, no gene assigned.
- H(+) + butyrate + 1,2-dibutyrin ⇌ tributyrin + H2O in the intracellular. MNXR10776_i (EC 3.1.1.13, 3.1.1.2, 3.1.1.3), encoded by MetaCyc_GHRU_1706_MONOMER.
- ATP + an N10-formyl-tetrahydrofolate + L-glutamate ⇌ ADP + an N10-formyl-tetrahydrofolate + phosphate in the intracellular. MNXR37110_i (EC 6.3.2.17), encoded by MetaCyc_GHRU_4418_MONOMER.
- 5,10-methenyl-tetrahydropteroyl-[γ-Glu](n) + H2O ⇌ an N10-formyl-tetrahydrofolate in the intracellular. MNXR22733_i (EC 3.5.4.9), encoded by MetaCyc_GHRU_4148_MONOMER.
- a 5,10-methylene-tetrahydrofolate + ATP + L-glutamate ⇌ a 5,10-methylene-tetrahydrofolate + ADP + phosphate in the intracellular. MNXR37935_i (EC 6.3.2.17), encoded by MetaCyc_GHRU_4418_MONOMER.
- diphosphate(3-) + AMP + oleoyl-CoA(4-) ⇌ CoA + ATP + oleate in the intracellular. MNXR2010_i (EC 6.2.1.3), encoded by MetaCyc_GHRU_894_MONOMER or MetaCyc_GHRU_1123_MONOMER or MetaCyc_GHRU_1962_MONOMER or MetaCyc_GHRU_3429_MONOMER or MetaCyc_GHRU_4472_MONOMER.
- H2O + an all-trans-retinyl ester ⇌ oleate + all-trans-retinol in the intracellular. MNXR22237_i (EC 3.1.1.1), encoded by MetaCyc_GHRU_1993_MONOMER or MetaCyc_GHRU_3444_MONOMER or MetaCyc_GHRU_5066_MONOMER.
- H2O + a dietary all-trans-retinyl ester ⇌ oleate + all-trans-retinol in the intracellular. MNXR62631_i (EC 3.1.1.3), encoded by MetaCyc_GHRU_1706_MONOMER.
- diphosphate(3-) + AMP + acyl-CoA ⇌ CoA + ATP + oleate in the intracellular. MNXR22988_i (EC 6.2.1.3), encoded by MetaCyc_GHRU_894_MONOMER or MetaCyc_GHRU_1123_MONOMER or MetaCyc_GHRU_1962_MONOMER or MetaCyc_GHRU_3429_MONOMER or MetaCyc_GHRU_4472_MONOMER.
- diphosphate(3-) + AMP + eicosapentaenoyl-CoA ⇌ CoA + all-cis-5,8,11,14,17-icosapentaenoate + ATP in the intracellular. MNXR62726_i (EC 6.2.1.3), encoded by MetaCyc_GHRU_894_MONOMER or MetaCyc_GHRU_1123_MONOMER or MetaCyc_GHRU_1962_MONOMER or MetaCyc_GHRU_3429_MONOMER or MetaCyc_GHRU_4472_MONOMER.
- 2 H(+) + 3-oxocholest-4-en-26-oate + CoA + ATP ⇌ diphosphate(3-) + AMP + 3-oxocholest-4-en-26-oyl-CoA in the intracellular. MNXR62670_i (EC 6.2.1.3), encoded by MetaCyc_GHRU_894_MONOMER or MetaCyc_GHRU_1123_MONOMER or MetaCyc_GHRU_1962_MONOMER or MetaCyc_GHRU_3429_MONOMER or MetaCyc_GHRU_4472_MONOMER.
- diphosphate(3-) + AMP + α-linolenoyl-CoA ⇌ CoA + ATP + alpha-linolenate in the intracellular. MNXR55347_i (EC 6.2.1.3), encoded by MetaCyc_GHRU_894_MONOMER or MetaCyc_GHRU_1123_MONOMER or MetaCyc_GHRU_1962_MONOMER or MetaCyc_GHRU_3429_MONOMER or MetaCyc_GHRU_4472_MONOMER.
- diphosphate(3-) + AMP + 3-[(3aS,4S,7aS)-7a-methyl-1,5-dioxo-octahydro-1H-inden-4-yl]propanoyl-CoA ⇌ CoA + ATP + 9,17-dioxo-1,2,3,4,10,19-hexanorandrostan-5-oate in the intracellular. MNXR22341_i (EC 6.2.1.3), encoded by MetaCyc_GHRU_894_MONOMER or MetaCyc_GHRU_1123_MONOMER or MetaCyc_GHRU_1962_MONOMER or MetaCyc_GHRU_3429_MONOMER or MetaCyc_GHRU_4472_MONOMER.
- diphosphate(3-) + AMP + a 3-methyl-branched 2,3,4-saturated fatty acyl-CoA ⇌ CoA + ATP + a 3-methyl-branched 2,3,4-saturated fatty acid in the intracellular. MNXR64141_i (EC 6.2.1.-), encoded by MetaCyc_GHRU_894_MONOMER or MetaCyc_GHRU_1123_MONOMER or MetaCyc_GHRU_1962_MONOMER or MetaCyc_GHRU_3429_MONOMER or MetaCyc_GHRU_4472_MONOMER.
- diphosphate(3-) + AMP + linoleoyl-CoA(4-) ⇌ CoA + linoleate + ATP in the intracellular. MNXR2015_i (EC 6.2.1.3), encoded by MetaCyc_GHRU_894_MONOMER or MetaCyc_GHRU_1123_MONOMER or MetaCyc_GHRU_1962_MONOMER or MetaCyc_GHRU_3429_MONOMER or MetaCyc_GHRU_4472_MONOMER.
- a 2-methyl branched 2,3,4-saturated fatty acid: + CoA + ATP ⇌ a 2-methyl branched 2,3,4-saturated fatty acyl-CoA: + diphosphate(3-) + AMP in the intracellular. RXN66-483, encoded by MetaCyc_GHRU_894_MONOMER or MetaCyc_GHRU_1123_MONOMER or MetaCyc_GHRU_1962_MONOMER or MetaCyc_GHRU_3429_MONOMER or MetaCyc_GHRU_4472_MONOMER.
- caprate + CoA + ATP ⇌ diphosphate(3-) + AMP + decanoyl-CoA in the intracellular. MNXR1994_i (EC 6.2.1.3), encoded by MetaCyc_GHRU_894_MONOMER or MetaCyc_GHRU_1123_MONOMER or MetaCyc_GHRU_1962_MONOMER or MetaCyc_GHRU_3429_MONOMER or MetaCyc_GHRU_4472_MONOMER.
- a biotinylated [BCCP monomer] + diphosphate(3-) + AMP ⇌ a [biotin-carboxyl-carrier protein monomer] + ATP + biotin in the intracellular. MNXR20176_i (EC 6.3.4.15), encoded by MetaCyc_GHRU_4178_MONOMER or MetaCyc_GHRU_5323_MONOMER or MetaCyc_GHRU_1580_MONOMER.
- diphosphate(3-) + AMP + a (R)-2-hydroxy straight chain 2,3,4-saturated fatty acyl CoA ⇌ CoA + ATP + a (R)-2-hydroxy straight chain 2,3,4-saturated fatty acid in the intracellular. MNXR64146_i (EC 6.2.1.-), no gene assigned.
- H(+) + diphosphate(3-) + GTP ⇌ H(+) + guanosine 3'-diphosphate 5'-triphosphate + H2O in the intracellular. MNXR63945_i (EC 3.1.7.2), encoded by MetaCyc_GHRU_4370_MONOMER.
- ATP + a glutamine synthase ⇌ diphosphate(3-) + adenylyl-glutamine synthase in the intracellular. MNXR20434_i (EC 2.7.7.42), encoded by MetaCyc_GHRU_1944_MONOMER.
- 2 H(+) + acetate + L-selenocysteine zwitterion ⇌ H(+) + O-acetyl-L-serine zwitterion + hydrogen selenide in the intracellular. O3-Acetyl-L-serine acetate-lyase (adding hydrogen sulfide) (EC 2.5.1.47), encoded by MetaCyc_GHRU_77_MONOMER or MetaCyc_GHRU_1807_MONOMER or MetaCyc_GHRU_5343_MONOMER. KEGG R03601.
- H(+) + isobutyryl-CoA + FAD ⇌ H(+) + FADH2 + methylacrylyl-CoA in the intracellular. MNXR62024_i (EC 1.3.8.-), encoded by MetaCyc_GHRU_2471_MONOMER.
- H2O + methylacrylyl-CoA ⇌ 3-hydroxy-2-methylpropanoyl-CoA(4-) in the intracellular. MNXR62029_i (EC 4.2.1.17), encoded by MetaCyc_GHRU_901_MONOMER or MetaCyc_GHRU_2475_MONOMER or MetaCyc_GHRU_4470_MONOMER.
- H(+) + CoA + 3-hydroxy-2-isobutyrate ⇌ 3-hydroxy-2-methylpropanoyl-CoA(4-) + H2O in the intracellular. 3-Hydroxy-2-methylpropanoyl-CoA hydrolase (EC 3.1.2.4), no gene assigned. KEGG R03352.
- H(+) + ATP + ribonucleoside diphosphate ⇌ ribonucleoside triphosphate + ADP in the intracellular. ATP:nucleoside-diphosphate phosphotransferase (EC 2.7.4.6), encoded by MetaCyc_GHRU_1556_MONOMER. KEGG R00331.
- 2 H2O + acetaldehyde ⇌ hydrogen peroxide + ethanol in the intracellular. MNXR1047_i (EC 1.11.1.6), encoded by MetaCyc_GHRU_1173_MONOMER or MetaCyc_GHRU_2935_MONOMER or MetaCyc_GHRU_4723_MONOMER.
- ethanol + phosphate ⇌ ethyl phosphate(2-) + H2O in the intracellular. MNXR23435_i (EC 3.1.3.1), encoded by MetaCyc_GHRU_621_MONOMER or MetaCyc_GHRU_697_MONOMER or MetaCyc_GHRU_1926_MONOMER or MetaCyc_GHRU_2983_MONOMER or MetaCyc_GHRU_3172_MONOMER or MetaCyc_GHRU_4310_MONOMER or MetaCyc_GHRU_4748_MONOMER.
- a cis-2-enoyl-CoA + H2O ⇌ a (3R)-3-hydroxyacyl-CoA in the intracellular. MNXR22956_i (EC 4.2.1.17), encoded by MetaCyc_GHRU_901_MONOMER or MetaCyc_GHRU_2475_MONOMER or MetaCyc_GHRU_4470_MONOMER.
- H2O + a trans-2-enoyl-CoA ⇌ a (3R)-3-hydroxyacyl-CoA in the intracellular. MNXR22911_i (EC 4.2.1.119), encoded by MetaCyc_GHRU_901_MONOMER or MetaCyc_GHRU_2475_MONOMER or MetaCyc_GHRU_3099_MONOMER or MetaCyc_GHRU_4470_MONOMER.
- a cis-3-enoyl-CoA ⇌ a trans-2-enoyl-CoA in the intracellular. MNXR20332_i (EC 5.3.3.8), no gene assigned.
- (6R)-5,10-methylenetetrahydrofolate + H2O ⇌ formaldehyde + (6S)-5,6,7,8-tetrahydrofolate in the intracellular. R09093, no gene assigned. KEGG R09093.
- 2 H2O + formaldehyde ⇌ methanol + hydrogen peroxide in the intracellular. methanol:hydrogen-peroxide oxidoreductase (EC 1.11.1.21, 1.11.1.6, 1.11.1.7), encoded by BcerKBAB4_1058 or BcerKBAB4_2820 or BcerKBAB4_4605. KEGG R00602.
- H2O + methyl β-D-glucoside 6-phosphate ⇌ methanol + beta-D-glucose 6-phosphate(2-) in the intracellular. MNXR63976_i (EC 3.2.1.86), encoded by MetaCyc_GHRU_5145_MONOMER.
- H2O + 6-phosphonato-beta-D-glucosyl-(1->4)-D-glucose(2-) ⇌ beta-D-glucose + beta-D-glucose 6-phosphate(2-) in the intracellular. MNXR61839_i (EC 3.2.1.86), encoded by MetaCyc_GHRU_5145_MONOMER.
- H2O + linustatin ⇌ beta-D-glucose + linamarin in the intracellular. MNXR63103_i (EC 3.2.1.21), encoded by MetaCyc_GHRU_3646_MONOMER.